A KEGG organism pathway
Organism: Bacillus subtilis subsp. subtilis JH642 (Prokaryotes > Bacteria > Bacilli > Bacillus)
Projected from a reference pathway through KEGG orthologs, so not all of it need apply to this organism.

[Reactions]
- 3-Oxo-OPC8-CoA => OPC6-CoA. OPC6-CoA + Acetyl-CoA <=> CoA + 3-Oxo-OPC8-CoA (R07891, EC 2.3.1.16). Catalysed by acetyl-CoA acyltransferase: fadA (BSUA_03504).
- 3-Oxo-OPC6-CoA => OPC4-CoA. OPC4-CoA + Acetyl-CoA <=> CoA + 3-Oxo-OPC6-CoA (R07895, EC 2.3.1.16). Catalysed by acetyl-CoA acyltransferase: fadA.
- 3-Oxo-OPC4-CoA => (+)-7-Isojasmonic acid CoA. (+)-7-Isojasmonic acid CoA + Acetyl-CoA <=> CoA + 3-Oxo-OPC4-CoA (R07899, EC 2.3.1.16). Catalysed by acetyl-CoA acyltransferase: fadA.

Name of this pathway: alpha-Linolenic acid metabolism - Bacillus subtilis subsp. subtilis JH642
KEGG pathway bsul00592
Class: Metabolism > Lipid metabolism
